Organism: Caenorhabditis elegans
Category: Metabolite Pathway / Metabolic

## Reactions and transport
1. Ethanolamine + Adenosine triphosphate => Adenosine diphosphate + Hydrogen Ion + O-Phosphoethanolamine; catalyst: Putative choline kinase B3 (ckb-3); EC 2.7.1.82
2. Cytidine triphosphate + O-Phosphoethanolamine => CDP-Ethanolamine + Pyrophosphate; catalyst: Phosphocholine CYtidylylTransferase (pcyt-2.1); EC 2.7.7.14
3. CDP-Ethanolamine + DG(18:1(11Z)/18:3(9Z,12Z,15Z)/0:0) => Cytidine monophosphate + PE(18:1(11Z)/18:3(9Z,12Z,15Z)); catalyst: Choline/EthanolaminePhosphoTransferase (cept-1)
4. Transport: PE(18:1(11Z)/18:3(9Z,12Z,15Z)) [Endoplasmic Reticulum Membrane] => PE(18:1(11Z)/18:3(9Z,12Z,15Z)) [Mitochondrial Inner Membrane]
5. Transport: PS(18:1(11Z)/18:3(9Z,12Z,15Z)) [Endoplasmic Reticulum Membrane] => PS(18:1(11Z)/18:3(9Z,12Z,15Z)) [Mitochondrial Inner Membrane]
6. PS(18:1(11Z)/18:3(9Z,12Z,15Z)) => PE(18:1(11Z)/18:3(9Z,12Z,15Z)) + Carbon dioxide; catalyst: Phosphatidylserine decarboxylase proenzyme, mitochondrial (psd-1)
7. Choline + Adenosine triphosphate => Adenosine diphosphate + Phosphorylcholine; catalyst: Putative choline kinase B3 (ckb-3)
8. Cytidine triphosphate + Phosphorylcholine => CDP-Choline + Pyrophosphate; catalyst: Putative choline-phosphate cytidylyltransferase (pcyt-1); EC 2.7.7.15
9. DG(18:1(11Z)/18:3(9Z,12Z,15Z)/0:0) + CDP-Choline => Cytidine monophosphate + Hydrogen Ion + PC(18:1(11Z)/18:3(9Z,12Z,15Z)); catalyst: Choline/EthanolaminePhosphoTransferase (cept-1)
10. PC(18:1(11Z)/18:3(9Z,12Z,15Z)) + L-Serine => PS(18:1(11Z)/18:3(9Z,12Z,15Z)) + Choline; catalyst: PhosphatidylSerine SYnthase (pssy-1); EC 2.7.8.-

## Proteins
PhosphatidylSerine SYnthase (pssy-1, Q09643); Phosphocholine CYtidylylTransferase (pcyt-2.1, X5LPX5); Putative choline-phosphate cytidylyltransferase (pcyt-1, P49583); Phosphatidylserine decarboxylase proenzyme, mitochondrial (psd-1, Q10949); Choline/EthanolaminePhosphoTransferase (cept-1, G5EC09); Putative choline kinase B3 (ckb-3, P46560)

## Metabolites
Adenosine diphosphate; Adenosine triphosphate; CDP-Choline; CDP-Ethanolamine; Carbon dioxide; Choline; Cytidine monophosphate; Cytidine triphosphate; DG(18:1(11Z)/18:3(9Z,12Z,15Z)/0:0); Ethanolamine; Hydrogen Ion; L-Serine; O-Phosphoethanolamine; PC(18:1(11Z)/18:3(9Z,12Z,15Z)); PE(18:1(11Z)/18:3(9Z,12Z,15Z)); PS(18:1(11Z)/18:3(9Z,12Z,15Z)); Phosphorylcholine; Pyrophosphate

## Summary
Phosphatidylcholines (PC) are a class of phospholipids that incorporate a phosphocholine headgroup into a diacylglycerol backbone. They are the most abundant phospholipid in eukaryotic cell membranes and has both structural and signalling roles. In eukaryotes, there exist two phosphatidylcholine biosynthesis pathways: the Kennedy pathway and the methylation pathway. The Kennedy pathway begins with the direct phosphorylation of free choline into phosphocholine followed by conversion into CDP-choline and subsequently phosphatidylcholine. It is the major synthesis route in animals. In the visualization, all enzymes that are dark green in colour are membrane-localized. The first reaction of the Kennedy pathway involves the cytosol-localized enzyme choline/ethanolamine kinase catalyzing the conversion of choline into phosphocholine. Second, choline-phosphate cytidylyltransferase, localized to the endoplasmic reticulum membrane, catalyzes the conversion of phosphocholine to CDP-choline. Last, choline/ethanolaminephosphotransferase catalyzes phosphatidylcholine biosynthesis from CDP-choline. It requires either magnesium or manganese ions as cofactors. A parallel Kennedy pathway forms phosphatidylethanolamine from ethanolamine. Phosphatidylethanolamines (PE) are a class of phospholipids that incorporate a phosphoric acid headgroup into a diacylglycerol backbone. They are the second most abundant phospholipid in eukaryotic cell membranes, and contrary to phosphatidylcholine, they are concentrated with phosphatidylserine in the cell membrane's inner leaflet. Phosphatidylethanolamine is also synthesized from phosphatidylserine at the mitochondrial inner membrane by phosphatidylserine decarboxylase. Phosphatidylserine, itself, is synthesized using a base-exchange reaction with phosphatidylcholine. This reaction is catalyzed by phosphatidylserine synthase which is located in the endoplasmic reticulum membrane.

## References
PMID 28978773, PMID 26121959, PMID 9851916, PMID 12758145

Pathway: Phosphatidylcholine/Phosphatidylethanolamine Biosynthesis PC(18:1(11Z)/18:3(9Z,12Z,15Z)) | PE(18:1(11Z)/18:3(9Z,12Z,15Z)) (SMP0100223, PW101250)